Bifidobacterium shunt in an organism or community that the file does not name
Subsystem of Cecum.out.p_ctg.gfa.seq.fa.len.linear.fa.bin.510 (ParkinsonLab/ChickenGIT_modeling), a genome-scale metabolic model of an organism or community that the file does not name. It holds 18 reactions and 8 genes.

1. ATP:acetate phosphotransferase (rxn00225_c0), EC 2.7.2.1
   ATP + Acetate <-> ADP + Acetylphosphate  (cytosol)
   Genes: sequence_2_680884_682065 or sequence_2_682676_683854
   KEGG R00315; MetaNetX MNXR95269

2. 2-phospho-D-glycerate hydro-lyase (phosphoenolpyruvate-forming) (rxn00459_c0), EC 4.2.1.11
   2-Phospho-D-glycerate <-> H2O + Phosphoenolpyruvate  (cytosol)
   Genes: sequence_1_416737_415490
   KEGG R00658; MetaNetX MNXR97932

3. ATP:pyruvate 2-O-phosphotransferase (rxn00148_c0), EC 2.7.1.40
   H+ + ADP + Phosphoenolpyruvate -> ATP + Pyruvate  (cytosol)
   Genes: sequence_2_614099_615472
   KEGG R00200; MetaNetX MNXR103371

4. GTP:pyruvate 2-O-phosphotransferase (rxn00304_c0), EC 2.7.1.40
   H+ + Phosphoenolpyruvate + GDP -> Pyruvate + GTP  (cytosol)
   Genes: sequence_2_614099_615472
   KEGG R00430; MetaNetX MNXR100460

5. CTP:pyruvate 2-O-phosphotransferase (rxn00411_c0), EC 2.7.1.40
   H+ + Phosphoenolpyruvate + CDP -> Pyruvate + CTP  (cytosol)
   Genes: sequence_2_614099_615472
   KEGG R00572; MetaNetX MNXR103373

6. UTP:pyruvate 2-O-phosphotransferase (rxn00460_c0), EC 2.7.1.40
   H+ + UDP + Phosphoenolpyruvate -> Pyruvate + UTP  (cytosol)
   Genes: sequence_2_614099_615472
   KEGG R00659; MetaNetX MNXR103372

7. ITP:pyruvate 2-O-phosphotransferase (rxn00517_c0), EC 2.7.1.40
   H+ + Phosphoenolpyruvate + IDP -> Pyruvate + ITP  (cytosol)
   Genes: sequence_2_614099_615472
   KEGG R00724; MetaNetX MNXR103374

8. dATP:pyruvate 2-O-phosphotransferase (rxn00840_c0), EC 2.7.1.40
   H+ + Phosphoenolpyruvate + dADP -> Pyruvate + dATP  (cytosol)
   Genes: sequence_2_614099_615472
   KEGG R01138; MetaNetX MNXR97145

9. dGTP:pyruvate 2-O-phosphotransferase (rxn01354_c0), EC 2.7.1.40
   H+ + Phosphoenolpyruvate + dGDP -> Pyruvate + dGTP  (cytosol)
   Genes: sequence_2_614099_615472
   KEGG R01858; MetaNetX MNXR95613

10. NTP:pyruvate O2-phosphotransferase (rxn01667_c0), EC 2.7.1.40
   H+ + Phosphoenolpyruvate + NDP -> Pyruvate + NTP  (cytosol)
   Genes: sequence_2_614099_615472
   KEGG R02320; MetaNetX MNXR107441

11. D-glucose-6-phosphate aldose-ketose-isomerase (rxn00558_c0), EC 5.3.1.9
   D-glucose-6-phosphate <-> D-fructose-6-phosphate  (cytosol)
   Genes: sequence_1_193469_192165
   KEGG R00771; MetaNetX MNXR106678

12. beta-D-Glucose 6-phosphate ketol-isomerase (rxn02380_c0), EC 5.3.1.9
   beta-D-Glucose 6-phosphate <-> D-fructose-6-phosphate  (cytosol)
   Genes: sequence_1_193469_192165

13. D-Glyceraldehyde-3-phosphate:NAD+ oxidoreductase(phosphorylating) (rxn00781_c0), EC 1.2.1.12
   Phosphate + NAD + Glyceraldehyde3-phosphate <-> H+ + NADH + 1,3-Bisphospho-D-glycerate  (cytosol)
   Genes: sequence_2_144637_145608
   KEGG R01061; MetaNetX MNXR100040

14. ATP:3-phospho-D-glycerate 1-phosphotransferase (rxn01100_c0), EC 2.7.2.3
   ATP + 3-Phosphoglycerate <-> ADP + 1,3-Bisphospho-D-glycerate  (cytosol)
   Genes: sequence_2_147194_148375
   KEGG R01512; MetaNetX MNXR102538

15. 2-Phospho-D-glycerate 2,3-phosphomutase (rxn01106_c0), EC 5.4.2.12
   2-Phospho-D-glycerate <-> 3-Phosphoglycerate  (cytosol)
   Genes: sequence_2_149544_151058
   KEGG R01518; MetaNetX MNXR102547

16. alpha-D-Glucose 6-phosphate ketol-isomerase (rxn01977_c0), EC 5.3.1.9
   D-glucose-6-phosphate <-> beta-D-Glucose 6-phosphate  (cytosol)
   Genes: sequence_1_193469_192165

17. 3-Phospho-D-erythronate hydro-lyase (rxn02936_c0), EC 4.2.1.11
   3-Phospho-D-erythronate <-> H2O + Phosphoenol-4-deoxy-3-tetrulosonate  (cytosol)
   Genes: sequence_1_416737_415490
   KEGG R04206; MetaNetX MNXR108733

18. alpha-D-Glucose 6-phosphate ketol-isomerase (rxn15364_c0), EC 5.3.1.9
   6-O-phosphonato-alpha-D-glucopyranose <-> 6-O-phosphonato-beta-D-fructofuranose  (cytosol)
   Genes: sequence_1_193469_192165